Lactobacillus reuteri JCM 1112 (Tjmoutinho/Lactobacillus): Lysine degradation
Organism: Limosilactobacillus reuteri subsp. reuteri JCM 1112 = DSM 20016
3 reactions and 3 genes.
The model file names no subsystems; reactions are grouped by the subsystem or pathway that their identifiers have in BiGG, VMH, KEGG or MetaCyc, so a group may be only a fragment of its pathway.

reaction | equation | compartment | EC | gene rule | PMID
rxn02916_c: 6-Amino-2-oxohexanoate cyclation | 2-Oxo-6-aminocaproate → H2O + H+ + delta1-Piperideine-2-carboxylate | cytosol | - | - | -
rxn02045_c: D-2,6-Diaminohexanoic acid 5,6-aminomutase | D-Lysine ⇌ 2,5-Diaminohexanoate | cytosol | 5.4.3.4 | 557433_._4_._peg_._1757 | -
rxn00314_c: N2-(D-1-carboxylethyl)-L-lysine:NADP+ oxidoreductase (L-lysine-forming) | H2O + NADP + Lysopine ⇌ NADPH + Pyruvate + L-Lysine + H+ | cytosol | 1.5.1.16 | 557433_._4_._peg_._34 or 557433_._4_._peg_._352 | -

Genes: 557433_._4_._peg_._1757, 557433_._4_._peg_._34, 557433_._4_._peg_._352